AGORA2 Lachnospira nov ERR1022391: Sulfur metabolism
Organism: Lachnospira nov ERR1022391
3 reactions and 5 genes.
Reactions are grouped by the subsystem they have in other AGORA2 strains.

- AMP + FAD + 2 H+ + Sulfite <=> 5-adenylyl sulfate(2-) + FADH2 in the cytoplasm. AMP,sulfite:(FAD) oxidoreductase (EC 1.8.99.2), encoded by ERR1022391.contigs.RAST.CDS.871 and ERR1022391.contigs.RAST.CDS.872.
- ATP + GTP + H2O + sulfate => 5-adenylyl sulfate(2-) + GDP + phosphate + Diphosphate in the cytoplasm. Sulfate adenyltransferase (EC 2.7.7.4), encoded by ERR1022391.contigs.RAST.CDS.874 and ERR1022391.contigs.RAST.CDS.873.
- H+ + NADPH + Oxidized thioredoxin <=> NADP+ + Reduced thioredoxin in the cytoplasm. Thioredoxin reductase (EC 1.8.1.9), encoded by ERR1022391.contigs.RAST.CDS.1164.